One subsystem of MGYG000311580.gff (ParkinsonLab/ChickenGIT_modeling), a genome-scale metabolic model of an organism or community that the file does not name: 8 reactions and 6 genes.

- H2O + 2 ATP + L-Glutamine + H2CO3 -> 2 H+ + 2 ADP + Phosphate + L-Glutamate + Carbamoylphosphate in the cytosol. hydrogen-carbonate:L-glutamine amido-ligase (ADP-forming, carbamate-phosphorylating) (EC 6.3.5.5, 2.7.2.9), encoded by MGYG000311580_5_33133_29984 and MGYG000311580_5_34187_33159.
- Carbamoylphosphate + L-Aspartate <-> H+ + Phosphate + N-Carbamoyl-L-aspartate in the cytosol. Carbamoyl-phosphate:L-aspartate carbamoyltransferase (EC 2.1.3.2), no gene assigned.
- H2O + S-Dihydroorotate <-> H+ + N-Carbamoyl-L-aspartate in the cytosol. (S)-Dihydroorotate amidohydrolase (EC 3.5.2.3), encoded by MGYG000311580_2_65201_63963.
- NAD + S-Dihydroorotate -> H+ + NADH + Orotate in the cytosol. (S)-dihydroorotate:NAD+ oxidoreductase (EC 1.3.1.14), encoded by MGYG000311580_2_61645_60707.
- PRPP + Orotate -> H+ + PPi + Orotidylic acid in the cytosol. Orotidine-5'-phosphate:diphosphate phospho-alpha-D-ribosyl-transferase (EC 2.4.2.10), encoded by MGYG000311580_2_60722_60081.
- H+ + Orotidylic acid -> CO2 + UMP in the cytosol. orotidine-5'-phosphate carboxy-lyase (UMP-forming) (EC 4.1.1.23), encoded by MGYG000311580_2_63849_62977.
- 2 ATP + NH3 + H2CO3 -> 2 H+ + 2 ADP + Phosphate + Carbamoylphosphate in the cytosol. rxn07456 (EC 6.3.5.5, 2.7.2.9), encoded by MGYG000311580_5_33133_29984 and MGYG000311580_5_34187_33159.
- PRPP + 5-FU -> PPi + 5-Fluorouridine monophosphate in the cytosol. 5-fluorouridine monophosphate:diphosphate phospho-alpha-D-ribosyl-transferase (EC 2.4.2.10), encoded by MGYG000311580_2_60722_60081.

Subsystem: UMP biosynthesis III